Pathway: Nucleotide metabolism - Cronobacter dublinensis
KEGG pathway cdm01232
Organism: Cronobacter dublinensis (Prokaryotes > Bacteria > Enterobacteria > Cronobacter)
Projected from a reference pathway through KEGG orthologs, so not all of it need apply to this organism.
Class: Pathway map

[Deoxyribonucleotide biosynthesis, ADP/GDP/CDP/UDP => dATP/dGTP/dCTP/dUTP (module M00053, complete in this genome)]
1) ADP => dADP. dADP + Thioredoxin disulfide + H2O <=> Thioredoxin + ADP (R02017, EC 1.17.4.1). Catalysed by ribonucleoside-diphosphate reductase alpha chain: AFK67_14040, AFK67_16180; ribonucleoside-diphosphate reductase beta chain: AFK67_14045, AFK67_16185.
2) dADP <=> dATP. ATP + dADP <=> ADP + dATP (R01137, EC 2.7.4.6). Catalysed by nucleoside-diphosphate kinase: AFK67_15140.
3) New starting compound: GDP => dGDP. dGDP + Thioredoxin disulfide + H2O <=> GDP + Thioredoxin (R02019, EC 1.17.4.1). Catalysed by ribonucleoside-diphosphate reductase alpha chain: AFK67_14040, AFK67_16180; ribonucleoside-diphosphate reductase beta chain: AFK67_14045, AFK67_16185.
4) dGDP <=> dGTP. ATP + dGDP <=> ADP + dGTP (R01857, EC 2.7.4.6). Catalysed by nucleoside-diphosphate kinase: AFK67_15140.
5) New starting compound: CDP => dCDP. dCDP + Thioredoxin disulfide + H2O <=> Thioredoxin + CDP (R02024, EC 1.17.4.1). Catalysed by ribonucleoside-diphosphate reductase alpha chain: AFK67_14040, AFK67_16180; ribonucleoside-diphosphate reductase beta chain: AFK67_14045, AFK67_16185.
6) dCDP <=> dCTP. ATP + dCDP <=> ADP + dCTP (R02326, EC 2.7.4.6). Catalysed by nucleoside-diphosphate kinase: AFK67_15140.
7) New starting compound: UDP <=> dUDP. dUDP + Thioredoxin disulfide + H2O <=> Thioredoxin + UDP (R02018, EC 1.17.4.1). Catalysed by ribonucleoside-diphosphate reductase alpha chain: AFK67_14040, AFK67_16180; ribonucleoside-diphosphate reductase beta chain: AFK67_14045, AFK67_16185.
8) dUDP <=> dUTP. ATP + dUDP <=> ADP + dUTP (R02331, EC 2.7.4.6). Catalysed by nucleoside-diphosphate kinase: AFK67_15140.

[Pyrimidine deoxyribonucleotide biosynthesis, UDP => dTTP (module M00938, complete in this genome)]
1) UDP <=> dUDP. Reaction R02018 (AFK67_14040, AFK67_16180, AFK67_14045, AFK67_16185), as in step 7 of module M00053.
2) dUDP <=> dUTP. Reaction R02331 (AFK67_15140), as in step 8 of module M00053.
3) dUTP => dUMP. dUTP + H2O <=> dUMP + Diphosphate (R02100, EC 3.6.1.23). Catalysed by dUTP diphosphatase: AFK67_20265.
4) dUMP => dTMP. dUMP + 5,10-Methylenetetrahydrofolate <=> Dihydrofolate + dTMP (R02101, EC 2.1.1.45). Catalysed by thymidylate synthase: AFK67_16690.
5) dTMP => dTDP. ATP + dTMP <=> ADP + dTDP (R02094, EC 2.7.4.9). Catalysed by dTMP kinase: AFK67_07990.
6) dTDP <=> dTTP. ATP + dTDP <=> ADP + dTTP (R02093, EC 2.7.4.6). Catalysed by nucleoside-diphosphate kinase: AFK67_15140.

[Guanine ribonucleotide biosynthesis, IMP => GDP,GTP (module M00050, complete in this genome)]
1) IMP => Xanthosine 5'-phosphate. IMP + NAD+ + H2O <=> Xanthosine 5'-phosphate + NADH + H+ (R01130, EC 1.1.1.205). Catalysed by IMP dehydrogenase: AFK67_15080.
2) Xanthosine 5'-phosphate => GMP. ATP + Xanthosine 5'-phosphate + Ammonia <=> AMP + Diphosphate + GMP (R01230, EC 6.3.5.2). Catalysed by GMP synthase (glutamine-hydrolysing): guaA (AFK67_15075). Alternatively: ATP + Xanthosine 5'-phosphate + L-Glutamine + H2O <=> AMP + Diphosphate + GMP + L-Glutamate (R01231, EC 6.3.5.2). Catalysed by GMP synthase (glutamine-hydrolysing): guaA.
3) GMP <=> GDP. ATP + GMP <=> ADP + GDP (R00332, EC 2.7.4.8). Catalysed by guanylate kinase: gmk (AFK67_20300).
4) GDP <=> GTP. ATP + GDP <=> ADP + GTP (R00330, EC 2.7.4.6). Catalysed by nucleoside-diphosphate kinase: AFK67_15140.

[Pyrimidine ribonucleotide biosynthesis, UMP => UDP/UTP,CDP/CTP (module M00052, complete in this genome)]
1) UMP <=> UDP. ATP + UMP <=> ADP + UDP (R00158, EC 2.7.4.22). Catalysed by uridylate kinase: AFK67_04005.
2) UDP <=> UTP. ATP + UDP <=> ADP + UTP (R00156, EC 2.7.4.6). Catalysed by nucleoside-diphosphate kinase: AFK67_15140.
3) UTP => CTP. ATP + UTP + Ammonia <=> ADP + Orthophosphate + CTP (R00571, EC 6.3.4.2). Catalysed by CTP synthase: pyrG (AFK67_16515). Alternatively: ATP + UTP + L-Glutamine + H2O <=> ADP + Orthophosphate + CTP + L-Glutamate (R00573, EC 6.3.4.2). Catalysed by CTP synthase: pyrG.
4) CTP <=> CDP. ATP + CDP <=> ADP + CTP (R00570, EC 2.7.4.6). Catalysed by nucleoside-diphosphate kinase: AFK67_15140.

[Adenine ribonucleotide degradation, AMP => Urate (module M00958, complete in this genome)]
1) AMP => IMP. Reaction R00181. No gene is listed for this step.
2) IMP => Inosine. IMP + H2O <=> Inosine + Orthophosphate (R01126, EC 3.1.3.5, 3.1.3.-). Catalysed by 5'-nucleotidase: AFK67_06135; 5'/3'-nucleotidase: surE (AFK67_16400); 5'-nucleotidase / UDP-sugar diphosphatase: ushA (AFK67_05410); GMP/IMP 5'-nucleotidase: AFK67_19135.
3) From the substrate of step 1: AMP => Adenosine. AMP + H2O <=> Adenosine + Orthophosphate (R00183, EC 3.1.3.5). Catalysed by 5'-nucleotidase: AFK67_06135; 5'/3'-nucleotidase: surE; 5'-nucleotidase / UDP-sugar diphosphatase: ushA.
4) Adenosine => Inosine. Adenosine + H2O <=> Inosine + Ammonia (R01560, EC 3.5.4.4). Catalysed by adenosine deaminase: AFK67_09285; purine-nucleoside/S-methyl-5'-thioadenosine phosphorylase / adenosine deaminase: AFK67_15510.
5) Inosine <=> Hypoxanthine. Inosine + Orthophosphate <=> Hypoxanthine + alpha-D-Ribose 1-phosphate (R01863, EC 2.4.2.1). Catalysed by purine-nucleoside phosphorylase: deoD (AFK67_03120); purine-nucleoside/S-methyl-5'-thioadenosine phosphorylase / adenosine deaminase: AFK67_15510; purine/pyrimidine-nucleoside phosphorylase: AFK67_04850.
6) Hypoxanthine => Xanthine. Hypoxanthine + NAD+ + H2O <=> Xanthine + NADH + H+ (R01768, EC 1.17.1.4). Catalysed by xanthine dehydrogenase YagR molybdenum-binding subunit: AFK67_20025; xanthine dehydrogenase YagS FAD-binding subunit: AFK67_20030; xanthine dehydrogenase YagT iron-sulfur-binding subunit: AFK67_20035.
7) Xanthine => Urate. Xanthine + NAD+ + H2O <=> Urate + NADH + H+ (R02103, EC 1.17.1.4). Catalysed by xanthine dehydrogenase YagR molybdenum-binding subunit: AFK67_20025; xanthine dehydrogenase YagS FAD-binding subunit: AFK67_20030; xanthine dehydrogenase YagT iron-sulfur-binding subunit: AFK67_20035.

[Adenine ribonucleotide biosynthesis, IMP => ADP,ATP (module M00049, complete in this genome)]
1) IMP => N6-(1,2-Dicarboxyethyl)-AMP. GTP + IMP + L-Aspartate <=> GDP + Orthophosphate + N6-(1,2-Dicarboxyethyl)-AMP (R01135, EC 6.3.4.4). Catalysed by adenylosuccinate synthase: AFK67_18030.
2) N6-(1,2-Dicarboxyethyl)-AMP => AMP. N6-(1,2-Dicarboxyethyl)-AMP <=> Fumarate + AMP (R01083, EC 4.3.2.2). Catalysed by adenylosuccinate lyase: AFK67_08140.
3) AMP <=> ADP. ATP + AMP <=> 2 ADP (R00127, EC 2.7.4.3). Catalysed by adenylate kinase: adk (AFK67_05375).
4) ADP <=> ATP. ATP + NDP <=> ADP + Nucleoside triphosphate (R00331, EC 2.7.4.6). Catalysed by nucleoside-diphosphate kinase: AFK67_15140.

[Guanine ribonucleotide degradation, GMP => Urate (module M00959, partly present)]
1) GMP => Guanosine. GMP + H2O <=> Guanosine + Orthophosphate (R01227, EC 3.1.3.5, 3.1.3.-). Catalysed by 5'-nucleotidase: AFK67_06135; 5'/3'-nucleotidase: surE; 5'-nucleotidase / UDP-sugar diphosphatase: ushA; GMP/IMP 5'-nucleotidase: AFK67_19135.
2) Guanosine <=> Guanine. Guanosine + Orthophosphate <=> Guanine + alpha-D-Ribose 1-phosphate (R02147, EC 2.4.2.1). Catalysed by purine-nucleoside phosphorylase: deoD; purine-nucleoside/S-methyl-5'-thioadenosine phosphorylase / adenosine deaminase: AFK67_15510; purine/pyrimidine-nucleoside phosphorylase: AFK67_04850.
3) Guanine => Xanthine. Reaction R01676. No gene is listed for this step.
4) Xanthine => Urate. Reaction R02103 (AFK67_20025, AFK67_20030, AFK67_20035), as in step 7 of module M00958.

[Further reactions]
- AMP => Adenine. AMP + H2O <=> Adenine + D-Ribose 5-phosphate (R00182, EC 3.2.2.4). Catalysed by AMP nucleosidase: AFK67_12980; pyrimidine/purine-5'-nucleotide nucleosidase: AFK67_16570.
- Adenine <=> AMP. AMP + Diphosphate <=> Adenine + 5-Phospho-alpha-D-ribose 1-diphosphate (R00190, EC 2.4.2.7). Catalysed by adenine phosphoribosyltransferase: AFK67_05350.
- Hypoxanthine => IMP. IMP + Diphosphate <=> Hypoxanthine + 5-Phospho-alpha-D-ribose 1-diphosphate (R01132, EC 2.4.2.8). Catalysed by hypoxanthine phosphoribosyltransferase: AFK67_03825.
- GMP => IMP. IMP + Ammonia + NADP+ <=> GMP + NADPH + H+ (R01134, EC 1.7.1.7). Catalysed by GMP reductase: AFK67_03715.
- dGTP => Deoxyguanosine. dGTP + H2O <=> Deoxyguanosine + Triphosphate (R01856, EC 3.1.5.1). Catalysed by dGTPase: dgt (AFK67_03965).
- dGMP => Deoxyguanosine. dGMP + H2O <=> Deoxyguanosine + Orthophosphate (R01968, EC 3.1.3.5, 3.1.3.89). Catalysed by 5'-nucleotidase: AFK67_06135; 5'/3'-nucleotidase: surE; 5'-deoxynucleotidase: AFK67_14225; 5'-nucleotidase / UDP-sugar diphosphatase: ushA.
- Deoxyguanosine <=> Guanine. Deoxyguanosine + Orthophosphate <=> Guanine + 2-Deoxy-D-ribose 1-phosphate (R01969, EC 2.4.2.1). Catalysed by purine-nucleoside phosphorylase: deoD.
- Guanine => GMP. GMP + Diphosphate <=> Guanine + 5-Phospho-alpha-D-ribose 1-diphosphate (R01229, EC 2.4.2.22, 2.4.2.8). Catalysed by hypoxanthine phosphoribosyltransferase: AFK67_03825; xanthine phosphoribosyltransferase: AFK67_04275.
- dGMP <=> dGDP. ATP + dGMP <=> ADP + dGDP (R02090, EC 2.7.4.8). Catalysed by guanylate kinase: gmk.
- CMP => Cytosine. CMP + H2O <=> Cytosine + D-Ribose 5-phosphate (R00510, EC 3.2.2.10). Catalysed by pyrimidine/purine-5'-nucleotide nucleosidase: AFK67_16570.
- Cytosine => Uracil. Cytosine + H2O <=> Uracil + Ammonia (R00974, EC 3.5.4.1). Catalysed by cytosine/creatinine deaminase: AFK67_02945.
- Uracil => UMP. UMP + Diphosphate <=> Uracil + 5-Phospho-alpha-D-ribose 1-diphosphate (R00966, EC 2.4.2.9). Catalysed by uracil phosphoribosyltransferase: upp (AFK67_15045).
- UMP => Uridine. UMP + H2O <=> Uridine + Orthophosphate (R00963, EC 3.1.3.5, 3.1.3.-). Catalysed by 5'-nucleotidase: AFK67_06135; 5'/3'-nucleotidase: surE; pyrimidine 5'-nucleotidase: AFK67_03075; 5'-nucleotidase / UDP-sugar diphosphatase: ushA.
- Uridine => UMP. ATP + Uridine <=> ADP + UMP (R00964, EC 2.7.1.48). Catalysed by uridine kinase: AFK67_13310.
- UMP => Uracil. UMP + H2O <=> Uracil + D-Ribose 5-phosphate (R12955, EC 3.2.2.10). Catalysed by pyrimidine/purine-5'-nucleotide nucleosidase: AFK67_16570.
- Uridine => UMP. GTP + Uridine <=> GDP + UMP (R00968, EC 2.7.1.48). Catalysed by uridine kinase: AFK67_13310.
- Uridine => Uracil. Uridine + H2O <=> Uracil + D-Ribose (R01080, EC 3.2.2.3, 3.2.2.8). Catalysed by non-specific riboncleoside hydrolase: AFK67_03390.
- Uridine <=> Uracil. Uridine + Orthophosphate <=> Uracil + alpha-D-Ribose 1-phosphate (R01876, EC 2.4.2.2, 2.4.2.3). Catalysed by uridine phosphorylase: AFK67_01460; purine/pyrimidine-nucleoside phosphorylase: AFK67_04850.
- CMP => Cytidine. CMP + H2O <=> Cytidine + Orthophosphate (R00511, EC 3.1.3.5, 3.1.3.-). Catalysed by 5'-nucleotidase: AFK67_06135; 5'/3'-nucleotidase: surE; pyrimidine 5'-nucleotidase: AFK67_03075; 5'-nucleotidase / UDP-sugar diphosphatase: ushA.
- Cytidine => CMP. ATP + Cytidine <=> ADP + CMP (R00513, EC 2.7.1.48). Catalysed by uridine kinase: AFK67_13310.
- CMP <=> CDP. ATP + CMP <=> ADP + CDP (R00512, EC 2.7.4.25). Catalysed by CMP/dCMP kinase: cmk (AFK67_07220).
- Cytidine => CMP. GTP + Cytidine <=> GDP + CMP (R00517, EC 2.7.1.48). Catalysed by uridine kinase: AFK67_13310.
- Cytidine => Uridine. Cytidine + H2O <=> Uridine + Ammonia (R01878, EC 3.5.4.5). Catalysed by cytidine deaminase: AFK67_13520.
- Cytidine => Cytosine. Cytidine + H2O <=> Cytosine + D-Ribose (R02137, EC 3.2.2.8). Catalysed by non-specific riboncleoside hydrolase: AFK67_03390.
- Cytidine <=> Cytosine. Cytidine + Orthophosphate <=> Cytosine + alpha-D-Ribose 1-phosphate (R02296, EC 2.4.2.2). Catalysed by purine/pyrimidine-nucleoside phosphorylase: AFK67_04850.
- dCTP => dCMP. dCTP + H2O <=> dCMP + Diphosphate (R01668, EC 3.6.1.65). Catalysed by (d)CTP diphosphatase: AFK67_08405.
- dUMP => dUDP. ATP + dUMP <=> ADP + dUDP (R02098, EC 2.7.4.9). Catalysed by dTMP kinase: AFK67_07990.
- dUMP => Deoxyuridine. dUMP + H2O <=> Deoxyuridine + Orthophosphate (R02102, EC 3.1.3.5, 3.1.3.89, 3.1.3.-). Catalysed by 5'-nucleotidase: AFK67_06135; 5'/3'-nucleotidase: surE; 5'-deoxynucleotidase: AFK67_14225; pyrimidine 5'-nucleotidase: AFK67_03075; 5'-nucleotidase / UDP-sugar diphosphatase: ushA.
- Deoxyuridine => dUMP. ATP + Deoxyuridine <=> ADP + dUMP (R02099, EC 2.7.1.21). Catalysed by thymidine kinase: AFK67_11050.
- dCMP => Deoxycytidine. dCMP + H2O <=> Deoxycytidine + Orthophosphate (R01664, EC 3.1.3.5, 3.1.3.89, 3.1.3.-). Catalysed by 5'-nucleotidase: AFK67_06135; 5'/3'-nucleotidase: surE; 5'-deoxynucleotidase: AFK67_14225; pyrimidine 5'-nucleotidase: AFK67_03075; 5'-nucleotidase / UDP-sugar diphosphatase: ushA.
- dCMP <=> dCDP. ATP + dCMP <=> ADP + dCDP (R01665, EC 2.7.4.25). Catalysed by CMP/dCMP kinase: cmk.
- Deoxycytidine => Deoxyuridine. Deoxycytidine + H2O <=> Deoxyuridine + Ammonia (R02485, EC 3.5.4.5). Catalysed by cytidine deaminase: AFK67_13520.
- dCTP => dUTP. dCTP + H2O <=> dUTP + Ammonia (R02325, EC 3.5.4.13). Catalysed by dCTP deaminase: AFK67_13305.
- dTMP => Thymidine. dTMP + H2O <=> Thymidine + Orthophosphate (R01569, EC 3.1.3.5, 3.1.3.89, 3.1.3.-). Catalysed by 5'-nucleotidase: AFK67_06135; 5'/3'-nucleotidase: surE; 5'-deoxynucleotidase: AFK67_14225; pyrimidine 5'-nucleotidase: AFK67_03075; 5'-nucleotidase / UDP-sugar diphosphatase: ushA.
- Thymidine => dTMP. ATP + Thymidine <=> ADP + dTMP (R01567, EC 2.7.1.21). Catalysed by thymidine kinase: AFK67_11050.
- dTMP => Thymine. dTMP + H2O <=> Thymine + 2-Deoxy-D-ribose 1-phosphate (R12956, EC 3.2.2.10). Catalysed by pyrimidine/purine-5'-nucleotide nucleosidase: AFK67_16570.
- Thymidine <=> Thymine. Thymidine + Orthophosphate <=> Thymine + 2-Deoxy-D-ribose 1-phosphate (R01570, EC 2.4.2.2, 2.4.2.4). Catalysed by thymidine phosphorylase: AFK67_03110; purine/pyrimidine-nucleoside phosphorylase: AFK67_04850.
- dTTP => dTMP. dTTP + H2O <=> dTMP + Diphosphate (R11323, EC 3.6.1.9, 3.6.1.-). Catalysed by nucleoside triphosphate diphosphatase: mazG (AFK67_16520); nucleoside triphosphate pyrophosphatase: AFK67_01920.
- Inosine <=> IMP. ATP + Inosine <=> ADP + IMP (R01131, EC 2.7.1.73). Catalysed by inosine kinase: AFK67_05400.
- Adenosine <=> Adenine. Adenosine + Orthophosphate <=> Adenine + alpha-D-Ribose 1-phosphate (R01561, EC 2.4.2.1). Catalysed by purine-nucleoside phosphorylase: deoD; purine-nucleoside/S-methyl-5'-thioadenosine phosphorylase / adenosine deaminase: AFK67_15510; purine/pyrimidine-nucleoside phosphorylase: AFK67_04850.
- Xanthine => Xanthosine 5'-phosphate. Xanthosine 5'-phosphate + Diphosphate <=> Xanthine + 5-Phospho-alpha-D-ribose 1-diphosphate (R02142, EC 2.4.2.22, 2.4.2.8). Catalysed by hypoxanthine phosphoribosyltransferase: AFK67_03825; xanthine phosphoribosyltransferase: AFK67_04275.
- Xanthosine 5'-phosphate => Xanthosine. Xanthosine 5'-phosphate + H2O <=> Xanthosine + Orthophosphate (R02719, EC 3.1.3.5). Catalysed by 5'-nucleotidase: AFK67_06135; 5'/3'-nucleotidase: surE; 5'-nucleotidase / UDP-sugar diphosphatase: ushA.
- Xanthosine <=> Xanthine. Xanthosine + Orthophosphate <=> Xanthine + alpha-D-Ribose 1-phosphate (R02297, EC 2.4.2.1). Catalysed by purine-nucleoside phosphorylase: deoD; purine/pyrimidine-nucleoside phosphorylase: AFK67_04850.
- ATP => AMP. ATP + H2O <=> AMP + Diphosphate (R00087, EC 3.6.1.9). Catalysed by nucleoside triphosphate diphosphatase: mazG.
- ATP => dATP. ATP + Formate <=> dATP + CO2 + H2O (R11634, EC 1.1.98.6). Catalysed by ribonucleoside-triphosphate reductase (formate): AFK67_17690.
- GTP => GMP. GTP + H2O <=> GMP + Diphosphate (R00426, EC 3.6.1.9). Catalysed by nucleoside triphosphate diphosphatase: mazG.
- GTP => dGTP. GTP + Formate <=> dGTP + CO2 + H2O (R11633, EC 1.1.98.6). Catalysed by ribonucleoside-triphosphate reductase (formate): AFK67_17690.
- UTP => UMP. UTP + H2O <=> UMP + Diphosphate (R00662, EC 3.6.1.9, 3.6.1.-). Catalysed by nucleoside triphosphate diphosphatase: mazG; nucleoside triphosphate pyrophosphatase: AFK67_01920; UTP pyrophosphatase: AFK67_02525.
- UTP => dUTP. UTP + Formate <=> dUTP + CO2 + H2O (R11635, EC 1.1.98.6). Catalysed by ribonucleoside-triphosphate reductase (formate): AFK67_17690.
- CTP => CMP. CTP + H2O <=> CMP + Diphosphate (R00515, EC 3.6.1.65, 3.6.1.9, 3.6.1.-). Catalysed by nucleoside triphosphate diphosphatase: mazG; nucleoside triphosphate pyrophosphatase: AFK67_01920; (d)CTP diphosphatase: AFK67_08405.
- CTP => dCTP. CTP + Formate <=> dCTP + CO2 + H2O (R11636, EC 1.1.98.6). Catalysed by ribonucleoside-triphosphate reductase (formate): AFK67_17690.
- Guanosine <=> GMP. ATP + Guanosine <=> ADP + GMP (R01228, EC 2.7.1.73). Catalysed by inosine kinase: AFK67_05400.
- XTP => Xanthosine 5'-phosphate. XTP + H2O <=> Xanthosine 5'-phosphate + Diphosphate (R02720, EC 3.6.1.66). Catalysed by XTP/dITP diphosphohydrolase: AFK67_17135.
- dIDP <=> dITP. ATP + dIDP <=> ADP + dITP (R03530, EC 2.7.4.6). Catalysed by nucleoside-diphosphate kinase: AFK67_15140.
- dITP => 2'-Deoxyinosine 5'-phosphate. dITP + H2O <=> 2'-Deoxyinosine 5'-phosphate + Diphosphate (R03531, EC 3.6.1.66). Catalysed by XTP/dITP diphosphohydrolase: AFK67_17135.
- 2'-Deoxyinosine 5'-phosphate => Deoxyinosine. 2'-Deoxyinosine 5'-phosphate + H2O <=> Deoxyinosine + Orthophosphate (R12958, EC 3.1.3.5, 3.1.3.89). Catalysed by 5'-nucleotidase: AFK67_06135; 5'/3'-nucleotidase: surE; 5'-deoxynucleotidase: AFK67_14225; 5'-nucleotidase / UDP-sugar diphosphatase: ushA.
- Deoxyinosine <=> Hypoxanthine. Deoxyinosine + Orthophosphate <=> Hypoxanthine + 2-Deoxy-D-ribose 1-phosphate (R02748, EC 2.4.2.1). Catalysed by purine-nucleoside phosphorylase: deoD.
- XTP => XDP. XTP + H2O <=> XDP + Orthophosphate (R12589, EC 3.6.1.73). Catalysed by inosine/xanthosine triphosphatase: yjjX (AFK67_03220).
- ITP => IDP. ITP + H2O <=> IDP + Orthophosphate (R00719, EC 3.6.1.73). Catalysed by inosine/xanthosine triphosphatase: yjjX.
- IDP <=> ITP. ATP + IDP <=> ADP + ITP (R00722, EC 2.7.4.6). Catalysed by nucleoside-diphosphate kinase: AFK67_15140.
- dAMP <=> dADP. ATP + dAMP <=> ADP + dADP (R01547, EC 2.7.4.3). Catalysed by adenylate kinase: adk.
- dAMP => Deoxyadenosine. dAMP + H2O <=> Deoxyadenosine + Orthophosphate (R02088, EC 3.1.3.5, 3.1.3.89). Catalysed by 5'-nucleotidase: AFK67_06135; 5'/3'-nucleotidase: surE; 5'-deoxynucleotidase: AFK67_14225; 5'-nucleotidase / UDP-sugar diphosphatase: ushA.
- Deoxyadenosine => Deoxyinosine. Deoxyadenosine + H2O <=> Deoxyinosine + Ammonia (R02556, EC 3.5.4.4). Catalysed by adenosine deaminase: AFK67_09285.
- Deoxyadenosine <=> Adenine. Deoxyadenosine + Orthophosphate <=> Adenine + 2-Deoxy-D-ribose 1-phosphate (R02557, EC 2.4.2.1). Catalysed by purine-nucleoside phosphorylase: deoD.

[Modules complete in this genome]
- Adenine ribonucleotide biosynthesis, IMP => ADP,ATP (M00049)
- Guanine ribonucleotide biosynthesis, IMP => GDP,GTP (M00050)
- Pyrimidine ribonucleotide biosynthesis, UMP => UDP/UTP,CDP/CTP (M00052)
- Deoxyribonucleotide biosynthesis, ADP/GDP/CDP/UDP => dATP/dGTP/dCTP/dUTP (M00053)
- Pyrimidine deoxyribonucleotide biosynthesis, UDP => dTTP (M00938)
- Adenine ribonucleotide degradation, AMP => Urate (M00958)
